# Biosynthesis of cofactors - Streptomyces sp. MOE7 (part 2 of 2)
KEGG pathway stro01240
Organism: Streptomyces sp. MOE7 (Prokaryotes > Bacteria > Actinomycetota > Streptomyces)
Derived from the reference map by orthology, which does not show that the pathway is active here.

[Heme biosynthesis, plants and bacteria, glutamate => heme (module M00121, partly present)]
Step 3: (S)-4-Amino-5-oxopentanoate => 5-Aminolevulinate. Reaction R02272 (STRMOE7_01645, STRMOE7_18255), as in step 2 of module M00926.
Step 4: 5-Aminolevulinate => Porphobilinogen. Reaction R00036 (STRMOE7_18340), as in step 3 of module M00926.
Step 5: Porphobilinogen => Hydroxymethylbilane. Reaction R00084 (STRMOE7_01025, STRMOE7_18350), as in step 4 of module M00926.
Step 6: Hydroxymethylbilane => Uroporphyrinogen III. Reaction R03165 (STRMOE7_15350, STRMOE7_18345), as in step 5 of module M00926.
Step 7: Uroporphyrinogen III => Coproporphyrinogen III. Reaction R03197 (STRMOE7_29505), as in step 6 of module M00926.
Step 8: Coproporphyrinogen III => Protoporphyrinogen IX. Reaction R03220 or R06895. No gene is listed for this step.
Step 9: Protoporphyrinogen IX => Protoporphyrin. Protoporphyrinogen IX + 3 Oxygen <=> Protoporphyrin + 3 Hydrogen peroxide (R03222, EC 1.3.3.4). Catalysed by protoporphyrinogen/coproporphyrinogen III oxidase: STRMOE7_29530.
Step 10: Protoporphyrin => Heme. Protoporphyrin + Fe2+ <=> Heme + 2 H+ (R00310, EC 4.98.1.1). Catalysed by protoporphyrin/coproporphyrin ferrochelatase: STRMOE7_28520.

[NAD biosynthesis, tryptophan => quinolinate => NAD (module M00912, partly present)]
Step 1: L-Tryptophan => L-Formylkynurenine. L-Tryptophan + Oxygen <=> L-Formylkynurenine (R00678, EC 1.13.11.11). Catalysed by tryptophan 2,3-dioxygenase: STRMOE7_18780.
Step 2: L-Formylkynurenine => L-Kynurenine. Reaction R01959. No gene is listed for this step.
Step 3: L-Kynurenine => 3-Hydroxy-L-kynurenine. Reaction R01960. No gene is listed for this step.
Step 4: 3-Hydroxy-L-kynurenine => 3-Hydroxyanthranilate. 3-Hydroxy-L-kynurenine + H2O <=> 3-Hydroxyanthranilate + L-Alanine (R02668, EC 3.7.1.3). Catalysed by kynureninase: STRMOE7_18775.
Step 5: 3-Hydroxyanthranilate => 2-Amino-3-carboxymuconate semialdehyde. Reaction R02665. No gene is listed for this step.
Step 6: 2-Amino-3-carboxymuconate semialdehyde => Quinolinate. Quinolinate + H2O <=> 2-Amino-3-carboxymuconate semialdehyde (R04293). Non-enzymatic.
Step 7: Quinolinate => Nicotinate D-ribonucleotide. Reaction R03348 (STRMOE7_22080), as in step 3 of module M00115.
Step 8: Nicotinate D-ribonucleotide => Deamino-NAD+. Reaction R03005 (STRMOE7_13735), as in step 4 of module M00115.
Step 9: Deamino-NAD+ => NAD+. Reaction R00189 (STRMOE7_26770), as in step 5 of module M00115. Alternatively: Reaction R00257 (STRMOE7_12060), as in step 5 of module M00115.

[Thiamine biosynthesis, prokaryotes, AIR (+ DXP/tyrosine) => TMP/TPP (module M00127, partly present)]
Step 1: Sulfur-carrier protein => Adenylyl-[sulfur-carrier protein]. Reaction R07459. No gene is listed for this step.
Step 2: Adenylyl-[sulfur-carrier protein] => Thiocarboxy-[sulfur-carrier protein]. Reaction R07461. No gene is listed for this step.
Step 3: New starting compound: L-Tyrosine => Iminoglycine. Reaction R10246. No gene is listed for this step.
Step 4: 1-Deoxy-D-xylulose 5-phosphate + Iminoglycine + Thiocarboxy-[sulfur-carrier protein] => 2-[(2R,5Z)-2-Carboxy-4-methylthiazol-5(2H)-ylidene]ethyl phosphate. 1-Deoxy-D-xylulose 5-phosphate + Iminoglycine + Thiocarboxy-[sulfur-carrier protein] <=> 2-[(2R,5Z)-2-Carboxy-4-methylthiazol-5(2H)-ylidene]ethyl phosphate + Sulfur-carrier protein + 2 H2O (R10247, EC 2.8.1.10). Catalysed by thiazole synthase: STRMOE7_11355.
Step 5: 2-[(2R,5Z)-2-Carboxy-4-methylthiazol-5(2H)-ylidene]ethyl phosphate => 2-(2-Carboxy-4-methylthiazol-5-yl)ethyl phosphate. Reaction R09977. No gene is listed for this step.
Step 6: New starting compound: Aminoimidazole ribotide => 4-Amino-2-methyl-5-(phosphooxymethyl)pyrimidine. Aminoimidazole ribotide + S-Adenosyl-L-methionine <=> 4-Amino-2-methyl-5-(phosphooxymethyl)pyrimidine + 5'-Deoxyadenosine + L-Methionine + Formate + CO (R03472, EC 4.1.99.17). Catalysed by phosphomethylpyrimidine synthase: STRMOE7_20160.
Step 7: 4-Amino-2-methyl-5-(phosphooxymethyl)pyrimidine => 4-Amino-5-hydroxymethyl-2-methylpyrimidine diphosphate. ATP + 4-Amino-2-methyl-5-(phosphooxymethyl)pyrimidine <=> ADP + 4-Amino-5-hydroxymethyl-2-methylpyrimidine diphosphate (R04509, EC 2.7.4.7). Catalysed by hydroxymethylpyrimidine/phosphomethylpyrimidine kinase: STRMOE7_27340.
Step 8: 4-Amino-5-hydroxymethyl-2-methylpyrimidine diphosphate + 2-(2-Carboxy-4-methylthiazol-5-yl)ethyl phosphate => Thiamin monophosphate. 4-Amino-5-hydroxymethyl-2-methylpyrimidine diphosphate + 2-(2-Carboxy-4-methylthiazol-5-yl)ethyl phosphate <=> Thiamin monophosphate + Diphosphate + CO2 (R10712, EC 2.5.1.3). Catalysed by thiamine-phosphate pyrophosphorylase: STRMOE7_11330.
Step 9: Thiamin monophosphate => Thiamin diphosphate. ATP + Thiamin monophosphate <=> ADP + Thiamin diphosphate (R00617, EC 2.7.4.16). Catalysed by thiamine-monophosphate kinase: STRMOE7_21195, STRMOE7_27335.

[Ubiquinone biosynthesis, prokaryotes, chorismate (+ polyprenyl-PP) => ubiquinol (module M00117, partly present)]
Step 1: Chorismate <=> 4-Hydroxybenzoate. Reaction R01302. No gene is listed for this step.
Step 2: 4-Hydroxybenzoate + all-trans-Polyprenyl diphosphate => 4-Hydroxy-3-polyprenylbenzoate. all-trans-Polyprenyl diphosphate + 4-Hydroxybenzoate <=> 4-Hydroxy-3-polyprenylbenzoate + Diphosphate (R05000, EC 2.5.1.39). Catalysed by 4-hydroxybenzoate polyprenyltransferase: ubiA (STRMOE7_18195).
Step 3: 4-Hydroxy-3-polyprenylbenzoate => 2-Polyprenylphenol. 2-Polyprenylphenol + CO2 <=> 4-Hydroxy-3-polyprenylbenzoate (R04985, EC 4.1.1.98). Catalysed by 4-hydroxy-3-polyprenylbenzoate decarboxylase: STRMOE7_18200; flavin prenyltransferase: STRMOE7_18185.
Step 4: 2-Polyprenylphenol => 2-Polyprenyl-6-hydroxyphenol. Reaction R08768. No gene is listed for this step.
Step 5: 2-Polyprenyl-6-hydroxyphenol => 2-Polyprenyl-6-methoxyphenol. 2-Polyprenyl-6-hydroxyphenol + S-Adenosyl-L-methionine <=> 2-Polyprenyl-6-methoxyphenol + S-Adenosyl-L-homocysteine (R08769, EC 2.1.1.222). Catalysed by 2-polyprenyl-6-hydroxyphenyl methylase / 3-demethylubiquinone-9 3-methyltransferase: STRMOE7_05695.
Step 6: 2-Polyprenyl-6-methoxyphenol => 2-Methoxy-6-all-trans-polyprenyl-1,4-benzoquinol. Reaction R12658. No gene is listed for this step.
Step 7: 2-Methoxy-6-all-trans-polyprenyl-1,4-benzoquinol => 5-Methoxy-2-methyl-3-(all-trans-polyprenyl)benzene-1,4-diol. S-Adenosyl-L-methionine + 2-Methoxy-6-all-trans-polyprenyl-1,4-benzoquinol <=> S-Adenosyl-L-homocysteine + 5-Methoxy-2-methyl-3-(all-trans-polyprenyl)benzene-1,4-diol (R09737, EC 2.1.1.201). Catalysed by demethylmenaquinone methyltransferase / 2-methoxy-6-polyprenyl-1,4-benzoquinol methylase: STRMOE7_18060.
Step 8: 5-Methoxy-2-methyl-3-(all-trans-polyprenyl)benzene-1,4-diol => 3-Demethylubiquinol. Reaction R12067. No gene is listed for this step.
Step 9: 3-Demethylubiquinol => Ubiquinol. S-Adenosyl-L-methionine + 3-Demethylubiquinol <=> S-Adenosyl-L-homocysteine + Ubiquinol (R12657, EC 2.1.1.64). Catalysed by 2-polyprenyl-6-hydroxyphenyl methylase / 3-demethylubiquinone-9 3-methyltransferase: STRMOE7_05695.

[Pantothenate biosynthesis, valine/L-aspartate => pantothenate (module M00119, partly present)]
Step 1: L-Valine <=> 3-Methyl-2-oxobutanoic acid. L-Valine + 2-Oxoglutarate <=> 3-Methyl-2-oxobutanoic acid + L-Glutamate (R01214, EC 2.6.1.42). Catalysed by branched-chain amino acid aminotransferase: STRMOE7_08285, STRMOE7_27120.
Step 2: 3-Methyl-2-oxobutanoic acid => 2-Dehydropantoate. 5,10-Methylenetetrahydrofolate + 3-Methyl-2-oxobutanoic acid + H2O <=> Tetrahydrofolate + 2-Dehydropantoate (R01226, EC 2.1.2.11). Catalysed by 3-methyl-2-oxobutanoate hydroxymethyltransferase: STRMOE7_12085.
Step 3: 2-Dehydropantoate => (R)-Pantoate. (R)-Pantoate + NADP+ <=> 2-Dehydropantoate + NADPH + H+ (R02472, EC 1.1.1.169). Catalysed by 2-dehydropantoate 2-reductase: STRMOE7_14310.
Step 4: New starting compound: L-Aspartate => beta-Alanine. L-Aspartate <=> beta-Alanine + CO2 (R00489, EC 4.1.1.11). Catalysed by aspartate 1-decarboxylase: STRMOE7_02860.
Step 5: (R)-Pantoate + beta-Alanine => Pantothenate. Reaction R02473. No gene is listed for this step.

[Molybdenum cofactor biosynthesis, GTP => molybdenum cofactor (module M00880, partly present)]
Step 1: GTP => (8S)-3',8-Cyclo-7,8-dihydroguanosine 5'-triphosphate. GTP + S-Adenosyl-L-methionine + Reduced acceptor <=> (8S)-3',8-Cyclo-7,8-dihydroguanosine 5'-triphosphate + 5'-Deoxyadenosine + L-Methionine + Acceptor (R09394, EC 4.1.99.22). Catalysed by GTP 3',8-cyclase: STRMOE7_10035.
Step 2: (8S)-3',8-Cyclo-7,8-dihydroguanosine 5'-triphosphate => Precursor Z. (8S)-3',8-Cyclo-7,8-dihydroguanosine 5'-triphosphate + H2O <=> Precursor Z + Diphosphate (R11372, EC 4.6.1.17). Catalysed by cyclic pyranopterin monophosphate synthase: STRMOE7_16595.
Step 3: Precursor Z => Molybdopterin. Precursor Z + 2 Thiocarboxy-[sulfur-carrier protein] <=> Molybdopterin + 2 Sulfur-carrier protein (R09395, EC 2.8.1.12). Catalysed by molybdopterin synthase catalytic subunit: STRMOE7_25550.
Step 4: Molybdopterin => Adenylated molybdopterin. Reaction R09726. No gene is listed for this step.
Step 5: Adenylated molybdopterin => Molybdoenzyme molybdenum cofactor. Adenylated molybdopterin + Molybdate <=> Molybdoenzyme molybdenum cofactor + AMP + H2O (R09735, EC 2.10.1.1). Catalysed by molybdopterin molybdotransferase: STRMOE7_16600, STRMOE7_19570, STRMOE7_36525.

[C1-unit interconversion, prokaryotes (module M00140, partly present)]
Step 1: Tetrahydrofolate => 5,10-Methylenetetrahydrofolate. 5,10-Methylenetetrahydrofolate + Glycine + H2O <=> Tetrahydrofolate + L-Serine (R00945, EC 2.1.2.1). Catalysed by glycine hydroxymethyltransferase: STRMOE7_02700, glyA (STRMOE7_23985), STRMOE7_26280, STRMOE7_26840.
Step 2: 5,10-Methylenetetrahydrofolate <=> 5,10-Methenyltetrahydrofolate. 5,10-Methylenetetrahydrofolate + NADP+ <=> 5,10-Methenyltetrahydrofolate + NADPH (R01220, EC 1.5.1.5). Catalysed by methylenetetrahydrofolate dehydrogenase (NADP+) / methenyltetrahydrofolate cyclohydrolase: STRMOE7_05025, STRMOE7_23780.
Step 3: 5,10-Methenyltetrahydrofolate <=> 10-Formyltetrahydrofolate. 5,10-Methenyltetrahydrofolate + H2O <=> 10-Formyltetrahydrofolate + H+ (R01655, EC 3.5.4.9). Catalysed by methylenetetrahydrofolate dehydrogenase (NADP+) / methenyltetrahydrofolate cyclohydrolase: STRMOE7_05025, STRMOE7_23780.
Step 4: 10-Formyltetrahydrofolate => Tetrahydrofolate. Reaction R00943. No gene is listed for this step.

[Further reactions]
(1R,6R)-6-Hydroxy-2-succinylcyclohexa-2,4-diene-1-carboxylate => 2-Succinylbenzoate. 2-Succinylbenzoate + H2O <=> (1R,6R)-6-Hydroxy-2-succinylcyclohexa-2,4-diene-1-carboxylate (R04031, EC 4.2.1.113). Catalysed by o-succinylbenzoate synthase: STRMOE7_02830.
Malonyl-[acp] methyl ester => 3-Ketoglutaryl-[acp] methyl ester. Malonyl-[acp] methyl ester + Malonyl-[acyl-carrier protein] <=> 3-Ketoglutaryl-[acp] methyl ester + CO2 + Acyl-carrier protein (R10115, EC 2.3.1.179). Catalysed by 3-oxoacyl-[acyl-carrier-protein] synthase II: STRMOE7_12865, STRMOE7_19145, STRMOE7_28980, STRMOE7_33200, STRMOE7_34410.
3-Ketoglutaryl-[acp] methyl ester => 3-Hydroxyglutaryl-[acp] methyl ester. 3-Ketoglutaryl-[acp] methyl ester + NADPH + H+ <=> 3-Hydroxyglutaryl-[acp] methyl ester + NADP+ (R10116, EC 1.1.1.100). Catalysed by 3-oxoacyl-[acyl-carrier protein] reductase: STRMOE7_02910, STRMOE7_04825, STRMOE7_05765, STRMOE7_08940, STRMOE7_10100, STRMOE7_25755, STRMOE7_29715, STRMOE7_30900, STRMOE7_34755, STRMOE7_35130.
Glutaryl-[acp] methyl ester => 3-Ketopimeloyl-[acp] methyl ester. Glutaryl-[acp] methyl ester + Malonyl-[acyl-carrier protein] <=> 3-Ketopimeloyl-[acp] methyl ester + CO2 + Acyl-carrier protein (R10119, EC 2.3.1.179). Catalysed by 3-oxoacyl-[acyl-carrier-protein] synthase II: STRMOE7_12865, STRMOE7_19145, STRMOE7_28980, STRMOE7_33200, STRMOE7_34410.
3-Ketopimeloyl-[acp] methyl ester => 3-Hydroxypimeloyl-[acp] methyl ester. 3-Ketopimeloyl-[acp] methyl ester + NADPH + H+ <=> 3-Hydroxypimeloyl-[acp] methyl ester + NADP+ (R10120, EC 1.1.1.100). Catalysed by 3-oxoacyl-[acyl-carrier protein] reductase: STRMOE7_02910, STRMOE7_04825, STRMOE7_05765, STRMOE7_08940, STRMOE7_10100, STRMOE7_25755, STRMOE7_29715, STRMOE7_30900, STRMOE7_34755, STRMOE7_35130.
Demethylmenaquinol => Menaquinol. Demethylmenaquinol + S-Adenosyl-L-methionine <=> Menaquinol + S-Adenosyl-L-homocysteine (R09736, EC 2.1.1.163). Catalysed by demethylmenaquinone methyltransferase / 2-methoxy-6-polyprenyl-1,4-benzoquinol methylase: STRMOE7_18060.
D-Fructose 6-phosphate => D-Mannose 6-phosphate. D-Mannose 6-phosphate <=> D-Fructose 6-phosphate (R00772, EC 5.3.1.8). Catalysed by mannose-6-phosphate isomerase: STRMOE7_15670.
D-Mannose 1-phosphate => GDP-mannose. GTP + D-Mannose 1-phosphate <=> Diphosphate + GDP-mannose (R00885, EC 2.7.7.13). Catalysed by mannose-1-phosphate guanylyltransferase: STRMOE7_15735.
7,8-Dihydroneopterin => 6-(Hydroxymethyl)-7,8-dihydropterin. 7,8-Dihydroneopterin <=> Glycolaldehyde + 6-(Hydroxymethyl)-7,8-dihydropterin (R03504, EC 4.1.2.25). Catalysed by 7,8-dihydroneopterin aldolase/epimerase/oxygenase: STRMOE7_21985.
6-(Hydroxymethyl)-7,8-dihydropterin => Dihydropteroate. 6-(Hydroxymethyl)-7,8-dihydropterin + 4-Aminobenzoate <=> Dihydropteroate + H2O (R03066, EC 2.5.1.15). Catalysed by dihydropteroate synthase: STRMOE7_21975, STRMOE7_25245.
6-Hydroxymethyl-7,8-dihydropterin diphosphate => Dihydropteroate. 6-Hydroxymethyl-7,8-dihydropterin diphosphate + 4-Aminobenzoate <=> Diphosphate + Dihydropteroate (R03067, EC 2.5.1.15). Catalysed by dihydropteroate synthase: STRMOE7_21975, STRMOE7_25245.
Dihydropteroate => Dihydrofolate. ATP + Dihydropteroate + L-Glutamate <=> ADP + Orthophosphate + Dihydrofolate (R02237, EC 6.3.2.12, 6.3.2.17). Catalysed by dihydrofolate synthase / folylpolyglutamate synthase: STRMOE7_13860.
UDP-glucose => UDP-glucuronate. UDP-glucose + H2O + 2 NAD+ <=> UDP-glucuronate + 2 NADH + 2 H+ (R00286, EC 1.1.1.22). Catalysed by UDPglucose 6-dehydrogenase: STRMOE7_15800.
2-Oxo-3-hydroxy-4-phosphobutanoate <=> O-Phospho-4-hydroxy-L-threonine. O-Phospho-4-hydroxy-L-threonine + 2-Oxoglutarate <=> 2-Oxo-3-hydroxy-4-phosphobutanoate + L-Glutamate (R05085, EC 2.6.1.52). Catalysed by phosphoserine aminotransferase: STRMOE7_23365.
Pyridoxine phosphate => Pyridoxal phosphate. Pyridoxine phosphate + Oxygen <=> Hydrogen peroxide + Pyridoxal phosphate (R00278, EC 1.4.3.5). Catalysed by pyridoxamine 5'-phosphate oxidase: STRMOE7_17195.
L-Glutamine => Carbamoyl phosphate. 2 ATP + L-Glutamine + HCO3- + H2O <=> 2 ADP + Orthophosphate + L-Glutamate + Carbamoyl phosphate (R00575, EC 6.3.5.5). Catalysed by carbamoyl-phosphate synthase large subunit: carB (STRMOE7_07965); carbamoyl-phosphate synthase small subunit: STRMOE7_07970.
Carbamoyl phosphate => N-Carbamoyl-L-aspartate. Carbamoyl phosphate + L-Aspartate <=> Orthophosphate + N-Carbamoyl-L-aspartate (R01397, EC 2.1.3.2). Catalysed by aspartate carbamoyltransferase catalytic subunit: STRMOE7_07985.
N-Carbamoyl-L-aspartate => (S)-Dihydroorotate. (S)-Dihydroorotate + H2O <=> N-Carbamoyl-L-aspartate (R01993, EC 3.5.2.3). Catalysed by dihydroorotase: STRMOE7_07980.
(S)-Dihydroorotate => Orotate. (S)-Dihydroorotate + Quinone <=> Orotate + Hydroquinone (R01868, EC 1.3.5.2). Catalysed by dihydroorotate dehydrogenase: STRMOE7_07960.
Orotate + 5-Phospho-alpha-D-ribose 1-diphosphate => Orotidine 5'-phosphate. Orotidine 5'-phosphate + Diphosphate <=> Orotate + 5-Phospho-alpha-D-ribose 1-diphosphate (R01870, EC 2.4.2.10). Catalysed by orotate phosphoribosyltransferase: STRMOE7_18800.
(2S)-2-Phospholactate => (2S)-Lactyl-2-diphospho-5'-guanosine. (2S)-2-Phospholactate + GTP <=> (2S)-Lactyl-2-diphospho-5'-guanosine + Diphosphate (R09397, EC 2.7.7.68). Catalysed by 2-phospho-L-lactate/phosphoenolpyruvate guanylyltransferase: STRMOE7_27305.
(2S)-Lactyl-2-diphospho-5'-guanosine + 7,8-Didemethyl-8-hydroxy-5-deazariboflavin => Coenzyme F420-0. 7,8-Didemethyl-8-hydroxy-5-deazariboflavin + (2S)-Lactyl-2-diphospho-5'-guanosine <=> Coenzyme F420-0 + GMP (R09398, EC 2.7.8.28). Catalysed by LPPG:FO 2-phospho-L-lactate transferase: STRMOE7_15720.
3-Aminopropanal => beta-Alanine. 3-Aminopropanal + NAD+ + H2O <=> beta-Alanine + NADH + H+ (R00904, EC 1.2.1.3). Catalysed by aldehyde dehydrogenase (NAD+): STRMOE7_09290, STRMOE7_12450, STRMOE7_21880, STRMOE7_24350, STRMOE7_31270.
8-Amino-7-(carboxyamino)nonanoate => Dethiobiotin. 8-Amino-7-(carboxyamino)nonanoate + ATP <=> Dethiobiotin + ADP + Orthophosphate (R12934, EC 6.3.3.3). Catalysed by dethiobiotin synthetase: STRMOE7_33180, STRMOE7_34875.
D-Ribose 5-phosphate + D-Glyceraldehyde 3-phosphate + L-Glutamine => Pyridoxal phosphate. D-Ribose 5-phosphate + D-Glyceraldehyde 3-phosphate + L-Glutamine <=> Pyridoxal phosphate + L-Glutamate + 3 H2O + Orthophosphate (R10089, EC 4.3.3.6). Catalysed by pyridoxal 5'-phosphate synthase pdxS subunit: STRMOE7_08165; pyridoxal 5'-phosphate synthase pdxT subunit: STRMOE7_08160.
7,8-Dihydroneopterin 3'-triphosphate => 7,8-Dihydroneopterin. 7,8-Dihydroneopterin 3'-triphosphate + 3 H2O <=> 7,8-Dihydroneopterin + 3 Orthophosphate (R04620, EC 3.1.3.1). Catalysed by alkaline phosphatase D: STRMOE7_11140, STRMOE7_12230, STRMOE7_34775.
Chorismate => 4-Amino-4-deoxychorismate. Chorismate + L-Glutamine <=> 4-Amino-4-deoxychorismate + L-Glutamate (R01716, EC 2.6.1.85). Catalysed by para-aminobenzoate synthetase component II: STRMOE7_19755; para-aminobenzoate synthetase component I: STRMOE7_08290; para-aminobenzoate synthetase: STRMOE7_21005.
Phylloquinone => Phylloquinol. Phylloquinone + NADH + H+ <=> Phylloquinol + NAD+ (R03816, EC 1.6.5.2). Catalysed by NAD(P)H dehydrogenase (quinone): STRMOE7_20655; NAD(P)H dehydrogenase (quinone): STRMOE7_21900, STRMOE7_27400; NAD(P)H dehydrogenase (quinone): STRMOE7_04180, STRMOE7_17905.
Heme => Heme O. Heme + H2O + trans,trans-Farnesyl diphosphate <=> Heme O + Diphosphate (R07411, EC 2.5.1.141). Catalysed by heme o synthase: STRMOE7_10460.
Heme O => Heme A. Heme O + H2O + 2 Acceptor <=> Heme A + 2 Reduced acceptor (R07412, EC 1.17.99.9). Catalysed by heme a synthase: STRMOE7_10445.
GTP => 7,8-Dihydroneopterin 3'-triphosphate. GTP + H2O <=> 7,8-Dihydroneopterin 3'-triphosphate + Formate (R00424, EC 3.5.4.16). Catalysed by GTP cyclohydrolase IA: STRMOE7_02610, STRMOE7_33535.
7,8-Dihydroneopterin 3'-triphosphate => 6-Pyruvoyltetrahydropterin. 7,8-Dihydroneopterin 3'-triphosphate <=> 6-Pyruvoyltetrahydropterin + Triphosphate (R04286, EC 4.2.3.12). Catalysed by 6-pyruvoyltetrahydropterin/6-carboxytetrahydropterin synthase: STRMOE7_33530.
4-Methyl-5-(2-phosphooxyethyl)thiazole + 4-Amino-5-hydroxymethyl-2-methylpyrimidine diphosphate => Thiamin monophosphate. 4-Amino-5-hydroxymethyl-2-methylpyrimidine diphosphate + 4-Methyl-5-(2-phosphooxyethyl)thiazole <=> Diphosphate + Thiamin monophosphate (R03223, EC 2.5.1.3). Catalysed by thiamine-phosphate pyrophosphorylase: STRMOE7_11330.
Menaquinone => Menaquinol. Menaquinone + H+ + NADH <=> Menaquinol + NAD+ (R02964, EC 1.6.5.2). Catalysed by NAD(P)H dehydrogenase (quinone): STRMOE7_20655; NAD(P)H dehydrogenase (quinone): STRMOE7_21900, STRMOE7_27400; NAD(P)H dehydrogenase (quinone): STRMOE7_04180, STRMOE7_17905.
NAD+ => NADP+. ATP + NAD+ <=> ADP + NADP+ (R00104, EC 2.7.1.23). Catalysed by NAD+ kinase: STRMOE7_09770, STRMOE7_36275.
Tetrahydrofolate <=> THF-L-glutamate. ATP + Tetrahydrofolate + L-Glutamate <=> ADP + Orthophosphate + THF-L-glutamate (R00942, EC 6.3.2.17). Catalysed by dihydrofolate synthase / folylpolyglutamate synthase: STRMOE7_13860.
4-Amino-5-hydroxymethyl-2-methylpyrimidine => 4-Amino-2-methyl-5-(phosphooxymethyl)pyrimidine. ATP + 4-Amino-5-hydroxymethyl-2-methylpyrimidine <=> ADP + 4-Amino-2-methyl-5-(phosphooxymethyl)pyrimidine (R03471, EC 2.7.1.49). Catalysed by hydroxymethylpyrimidine/phosphomethylpyrimidine kinase: STRMOE7_27340.
Enzyme N6-(dihydrolipoyl)lysine <=> Enzyme N6-(lipoyl)lysine. Enzyme N6-(dihydrolipoyl)lysine + NAD+ <=> Enzyme N6-(lipoyl)lysine + NADH + H+ (R07618, EC 1.8.1.4). Catalysed by dihydrolipoyl dehydrogenase: STRMOE7_11690.
L-Methionine => S-Adenosyl-L-methionine. Orthophosphate + Diphosphate + S-Adenosyl-L-methionine <=> ATP + L-Methionine + H2O (R00177, EC 2.5.1.6). Catalysed by S-adenosylmethionine synthetase: STRMOE7_07930.
Nicotinamide => Nicotinate. Nicotinamide + H2O <=> Nicotinate + Ammonia (R01268, EC 3.5.1.19). Catalysed by nicotinamidase/pyrazinamidase: STRMOE7_15140.
Nicotinate => Nicotinate D-ribonucleotide. Nicotinate D-ribonucleotide + Diphosphate + ADP + Orthophosphate <=> Nicotinate + 5-Phospho-alpha-D-ribose 1-diphosphate + ATP + H2O + H+ (R01724, EC 6.3.4.21). Catalysed by nicotinate phosphoribosyltransferase: STRMOE7_04610, STRMOE7_15135.
Cob(I)alamin => Cobamide coenzyme. ATP + Cob(I)alamin <=> Triphosphate + Cobamide coenzyme (R01492, EC 2.5.1.17). Catalysed by cob(I)alamin adenosyltransferase: STRMOE7_26355; cob(I)alamin adenosyltransferase: STRMOE7_10210.
3-(4-Hydroxyphenyl)pyruvate => Homogentisate. 3-(4-Hydroxyphenyl)pyruvate + Oxygen <=> Homogentisate + CO2 (R02521, EC 1.13.11.27). Catalysed by 4-hydroxyphenylpyruvate dioxygenase: STRMOE7_15200.
L-Cysteine => [Enzyme]-S-sulfanylcysteine. [Enzyme]-cysteine + L-Cysteine <=> [Enzyme]-S-sulfanylcysteine + L-Alanine (R07460, EC 2.8.1.7). Catalysed by cysteine desulfurase: STRMOE7_11565, STRMOE7_26915.
Octanoic acid => [Lipoyl-carrier protein E2]-N6-octanoyl-L-lysine. ATP + Octanoic acid + Lipoyl-carrier protein E2 <=> [Lipoyl-carrier protein E2]-N6-octanoyl-L-lysine + AMP + Diphosphate (R12429, EC 6.3.1.20). Catalysed by lipoate---protein ligase: STRMOE7_30960.
THF-polyglutamate <=> THF-polyglutamate. ATP + THF-polyglutamate(n) + L-Glutamate <=> ADP + Orthophosphate + THF-polyglutamate(n+1) (R04241, EC 6.3.2.17). Catalysed by dihydrofolate synthase / folylpolyglutamate synthase: STRMOE7_13860.

[Other genes on the map]
STRMOE7_21990: 2-amino-4-hydroxy-6-hydroxymethyldihydropteridine diphosphokinase [K00950; EC 2.7.6.3]

[Modules complete in this genome]
Riboflavin biosynthesis, plants and bacteria, GTP => riboflavin/FMN/FAD (M00125)
Adenine ribonucleotide biosynthesis, IMP => ADP,ATP (M00049)
Pyrimidine ribonucleotide biosynthesis, UMP => UDP/UTP,CDP/CTP (M00052)
NAD biosynthesis, aspartate => quinolinate => NAD (M00115)
Coenzyme A biosynthesis, pantothenate => CoA (M00120)
Cobalamin biosynthesis, cobyrinate a,c-diamide => cobalamin (M00122)
Biotin biosynthesis, pimeloyl-ACP/CoA => biotin (M00123)
Siroheme biosynthesis, glutamyl-tRNA => siroheme (M00846)
Lipoic acid biosynthesis, plants and bacteria, octanoyl-ACP => dihydrolipoyl-E2/H (M00881)
Heme biosynthesis, bacteria, glutamyl-tRNA => coproporphyrin III => heme (M00926)
Pyridoxal phosphate biosynthesis, R5P + glyceraldehyde-3P + glutamine => pyridoxal-P (M00916)
Menaquinone biosynthesis, futalosine pathway (M00930)
